AGORA2 Escherichia coli 536: Geraniol degradation
Organism: Escherichia coli 536
4 reactions and 9 genes.

reaction | equation | compartment | EC | gene rule | PMID
GDPDPL: geranyl-diphosphate diphosphate-lyase [(3R)-linalool-forming] | Geranyl diphosphate + H2O <=> (3R)-Linalool + Diphosphate | cytosol | - | WP_001295939.1 or ECP_RS04885 | -
GRNLOR: geranial:NAD+ oxidoreductase | H2O + NAD+ + trans-Citral <=> Geranic acid + 2 H+ + NADH | cytosol | - | WP_001289157.1 or WP_000799959.1 or ECP_RS17980 | -
HMHOR: 3-hydroxy-5-methylhex-4-enoyl-CoA:NAD+ oxidoreductase | 3-Hydroxy-5-methylhex-4-enoyl-CoA + NAD+ <=> 5-Methyl-3-oxo-4-hexenoyl-CoA + H+ + NADH | cytosol | - | ECP_RS20640 or ECP_RS12125 | -
HMPGCOAAL: 3-hydroxy-3-(4-methylpent-3-en-1-yl)glutaryl-CoA acetate-lyase | 3-Hydroxy-3-(4-methylpent-3-en-1-yl)glutaryl-CoA <=> 7-Methyl-3-oxo-6-octenoyl-CoA + Acetate | cytosol | - | ECP_RS16855 or WP_000224714.1 | -